Pathway: Degradation of aromatic compounds - Chlamydia trachomatis D/UW-3/CX
KEGG pathway ctr01220
Organism: Chlamydia trachomatis D/UW-3/CX (Prokaryotes > Bacteria > Chlamydiota > Chlamydia)
Genes are placed on KEGG's reference pathway by orthology. The organism may not use every step.
Class: Pathway map

Microorganisms are known to be capable of degrading diverse chemical substances including man-made chemicals in the environment that are mostly aromatic compounds. This diagram illustrates combination patterns of reaction modules for biodegradation of aromatic compounds, consisting of three main types of ring dihydroxylation modules, followed by meta- or ortho-cleavage modules, together with an optional preprocessing module for converting methyl group to carboxyl group on the aromatic ring.

Reactions:
- Phenol => 4-Hydroxybenzoate. 4-Hydroxybenzoate <=> Phenol + CO2 (R01238, EC 4.1.1.61). Catalysed by flavin prenyltransferase: ubiX (CT_220).
